One subsystem of W290_S156.asm1 (Gibbons-Lab/2023_cdiff_venturelli), a genome-scale metabolic model of an organism or community that the file does not name: 13 reactions and 25 genes.
The model file names no subsystems; reactions are grouped by the subsystem or pathway that their identifiers have in BiGG, VMH, KEGG or MetaCyc, so a group may be only a fragment of its pathway.

- L-Arginine [extracellular space] + ATP [cytosol] + H2O [cytosol] => ADP [cytosol] + L-Arginine [cytosol] + H+ [cytosol] + Phosphate [cytosol]. L-arginine transport via ABC system (EC 3.6.3.21), encoded by W290_S156_k141_122_46 or W290_S156_k141_122_47 or W290_S156_k141_122_70 or W290_S156_k141_133_97 or W290_S156_k141_78_95 or W290_S156_k141_78_96 or (W290_S156_k141_78_94 and W290_S156_k141_84_15). Rhea 29879, 29880; MetaNetX MNXR95952.
- L-Asparagine [extracellular space] + ATP [cytosol] + H2O [cytosol] => ADP [cytosol] + L-Asparagine [cytosol] + H+ [cytosol] + Phosphate [cytosol]. L-asparagine transport via ABC system, encoded by W290_S156_k141_122_46 or W290_S156_k141_122_47 or W290_S156_k141_133_97 or W290_S156_k141_78_95 or W290_S156_k141_78_96. MetaNetX MNXR96065.
- ATP [cytosol] + Glycine [extracellular space] + H2O [cytosol] => ADP [cytosol] + Glycine [cytosol] + H+ [cytosol] + Phosphate [cytosol]. Glycine transport via ABC system, encoded by W290_S156_k141_122_46 or W290_S156_k141_122_47 or W290_S156_k141_133_97 or W290_S156_k141_78_95 or W290_S156_k141_78_96. MetaNetX MNXR100367.
- ATP [cytosol] + H2O [cytosol] + L-Lysine [extracellular space] => ADP [cytosol] + H+ [cytosol] + L-Lysine [cytosol] + Phosphate [cytosol]. L-lysine transport via ABC system (EC 3.6.3.21), encoded by W290_S156_k141_122_46 or W290_S156_k141_122_47 or W290_S156_k141_133_97 or W290_S156_k141_78_95 or W290_S156_k141_78_96. Rhea 29887, 29888; MetaNetX MNXR101265.
- ATP [cytosol] + H2O [cytosol] + Sodium [extracellular space] => ADP [cytosol] + H+ [cytosol] + Sodium [cytosol] + Phosphate [cytosol]. NAabc, encoded by W290_S156_k141_103_197 or W290_S156_k141_134_2 or W290_S156_k141_134_47 or W290_S156_k141_134_48.
- ATP [cytosol] + H2O [cytosol] + Nitrate [extracellular space] => ADP [cytosol] + H+ [cytosol] + Nitrate [cytosol] + Phosphate [cytosol]. NO3abc, encoded by W290_S156_k141_153_159 or W290_S156_k141_153_163 or (W290_S156_k141_118_110 and W290_S156_k141_118_111 and W290_S156_k141_118_112) or (W290_S156_k141_118_190 and W290_S156_k141_150_195 and W290_S156_k141_150_196) or (W290_S156_k141_99_34 and W290_S156_k141_99_35 and W290_S156_k141_99_36).
- ATP [cytosol] + H2O [cytosol] + L-Phenylalanine [extracellular space] => ADP [cytosol] + H+ [cytosol] + L-Phenylalanine [cytosol] + Phosphate [cytosol]. PHEabc, encoded by W290_S156_k141_122_46 or W290_S156_k141_122_47 or W290_S156_k141_133_97 or W290_S156_k141_78_95 or W290_S156_k141_78_96.
- ATP [cytosol] + H2O [cytosol] + Phosphonate [extracellular space] => ADP [cytosol] + H+ [cytosol] + Phosphate [cytosol] + Phosphonate [cytosol]. PPATabc, encoded by W290_S156_k141_75_121 or W290_S156_k141_75_122.
- ATP [cytosol] + H2O [cytosol] + L-Serine [extracellular space] => ADP [cytosol] + H+ [cytosol] + Phosphate [cytosol] + L-Serine [cytosol]. L-serine transport via ABC system, encoded by W290_S156_k141_122_46 or W290_S156_k141_122_47 or W290_S156_k141_133_97 or W290_S156_k141_78_95 or W290_S156_k141_78_96. MetaNetX MNXR104351.
- ATP [cytosol] + H2O [cytosol] + D-Tagaturonate [extracellular space] => ADP [cytosol] + 2 H+ [cytosol] + Phosphate [cytosol] + D-Tagaturonate [cytosol]. TAGabc, no gene assigned.
- ATP [cytosol] + H2O [cytosol] + L-Threonine [extracellular space] => ADP [cytosol] + H+ [cytosol] + Phosphate [cytosol] + L-Threonine [cytosol]. L-threonine transport via ABC system, encoded by W290_S156_k141_122_46 or W290_S156_k141_122_47 or W290_S156_k141_133_97 or W290_S156_k141_78_95 or W290_S156_k141_78_96. MetaNetX MNXR104849.
- ATP [cytosol] + H2O [cytosol] + L-Tryptophan [extracellular space] => ADP [cytosol] + H+ [cytosol] + Phosphate [cytosol] + L-Tryptophan [cytosol]. TRPabc, encoded by W290_S156_k141_122_46 or W290_S156_k141_122_47 or W290_S156_k141_133_97 or W290_S156_k141_78_95 or W290_S156_k141_78_96.
- ATP [cytosol] + H2O [cytosol] + L-Tyrosine [extracellular space] => ADP [cytosol] + H+ [cytosol] + Phosphate [cytosol] + L-Tyrosine [cytosol]. TYRabc, encoded by W290_S156_k141_122_46 or W290_S156_k141_122_47 or W290_S156_k141_133_97 or W290_S156_k141_78_95 or W290_S156_k141_78_96.

Genes: W290_S156_k141_122_46, W290_S156_k141_122_47, W290_S156_k141_122_70, W290_S156_k141_133_97, W290_S156_k141_78_95, W290_S156_k141_78_96, W290_S156_k141_78_94, W290_S156_k141_84_15, W290_S156_k141_103_197, W290_S156_k141_134_2, W290_S156_k141_134_47, W290_S156_k141_134_48, W290_S156_k141_153_159, W290_S156_k141_153_163, W290_S156_k141_118_110, W290_S156_k141_118_111, W290_S156_k141_118_112, W290_S156_k141_118_190, W290_S156_k141_150_195, W290_S156_k141_150_196, W290_S156_k141_99_34, W290_S156_k141_99_35, W290_S156_k141_99_36, W290_S156_k141_75_121, W290_S156_k141_75_122

Subsystem: ATP-driven transport